One subsystem of AGORA 1.03 Serratia marcescens Db11, a genome-scale metabolic model of Serratia marcescens Db11: 16 reactions and 35 genes.

1. 3, 4-Dihydroxyphenylethyleneglycol:NAD+ Oxidoreductase, EC 1.1.1.1
   3,4-Dihydroxymandelaldehyde + H+ + NADH ⇌ 3,4-Dihydroxyphenylethyleneglycol + NAD+  (cytosol)
   Genes: g.245248.CDS.3119 or g.245248.CDS.3904 or g.245248.CDS.1364 or g.245248.CDS.1276 or g.245248.CDS.3775 or g.245248.CDS.1851 or g.245248.CDS.4522

2. 3-Hydroxy-L-Tyrosine Carboxy-Lyase, EC 4.1.1.28
   L-dopa + H+ → CO2 + dopaminium(1+)  (cytosol)
   Genes: g.245248.CDS.3921

3. 3-Hydroxyphenylacetate,NADH:oxygen oxidoreductase (3-hydroxylating)
   3-Hydroxyphenylacetate + H+ + NADH + O2 → (3,4-dihydroxyphenyl)acetate + H2O + NAD+  (cytosol)
   Genes: g.245248.CDS.4488

4. 3,4-dihydroxyphenylacetate 2,3-dioxygenase, EC 1.13.11.15
   (3,4-dihydroxyphenyl)acetate + O2 → 5-Carboxymethyl-2-hydroxymuconate semialdehyde + H+  (cytosol)
   Genes: g.245248.CDS.4660 or g.245248.CDS.4660

5. 4 carboxy 2 hydroxymuconate 6 semialdehyde dehydrogenase
   5-Carboxymethyl-2-hydroxymuconate semialdehyde + H2O + NAD+ → 5-Carboxymethyl-2-hydroxymuconate + 2 H+ + NADH  (cytosol)
   Genes: g.245248.CDS.4257

6. 5 carboxymethyl 2 hydroxymuconate delta isomerase
   5-Carboxymethyl-2-hydroxymuconate ⇌ 5-Carboxy-2-oxohept-3-enedioate  (cytosol)
   Genes: g.245248.CDS.4402

7. 5 carboxy 2 oxohept 3 enedioate decarboxylation
   5-Carboxy-2-oxohept-3-enedioate + H+ → 2-Hydroxyhepta-2-4-dienedioate + CO2  (cytosol)
   Genes: g.245248.CDS.4122 or g.245248.CDS.4556

8. 2-hydroxyhepta-2,4-diene-1,7-dioate isomerase
   2-Hydroxyhepta-2-4-dienedioate ⇌ 2-Oxohept-3-ene-1,7-dioate  (cytosol)
   Genes: g.245248.CDS.4122 or g.245248.CDS.4556

9. 2-oxo-hept-3-ene-1,7-dioate hydratase, EC 4.2.1.-
   2-Oxohept-3-ene-1,7-dioate + H2O → 2,4-Dihydroxyhept-2-enedioate  (cytosol)
   Genes: g.245248.CDS.4060

10. 2,4-dihydroxyhept-2-ene-1,7-dioic acid aldolase, EC 4.1.2, 4.1.2.52
   2,4-Dihydroxyhept-2-enedioate → pyruvate + Succinic semialdehyde  (cytosol)
   Genes: g.245248.CDS.4623

11. 4-hydroxyphenylacetate,nadh[c]:oxygen oxidoreductase (3-hydroxylating)
   4-hydroxyphenylacetate + H+ + NADH + O2 → (3,4-dihydroxyphenyl)acetate + H2O + NAD+  (cytosol)
   Genes: g.245248.CDS.4488

12. Arogenate dehydrogenase (NAD+)
   L-Arogenate + NAD+ ⇌ CO2 + NADH + L-tyrosine  (cytosol)
   Genes: 615.1.peg.3937

13. L-Tyrosine Carboxy-Lyase, EC 4.1.1.25, 4.1.1.28
   H+ + L-tyrosine → CO2 + tyraminium  (cytosol)
   Genes: g.245248.CDS.2657 or g.245248.CDS.3921

14. Tyrosine Transaminase, EC 2.6.1.1, 2.6.1.5, 2.6.1.57
   2-Oxoglutarate + L-tyrosine ⇌ 3-(4-hydroxyphenyl)pyruvate + L-glutamate(1-)  (cytosol)
   Genes: (g.245248.CDS.2300 or g.245248.CDS.475 or g.245248.CDS.1989 or g.245248.CDS.3665 or g.245248.CDS.3872 or g.245248.CDS.264 or g.245248.CDS.2747 or g.245248.CDS.2343 or g.245248.CDS.3125 or g.245248.CDS.1460 or g.245248.CDS.4362 or g.245248.CDS.1916 or g.245248.CDS.2700 or g.245248.CDS.3768) or g.245248.CDS.3490 or (g.245248.CDS.403 and unknown gene)

15. prephenate dehydrogenase, EC 1.3.1.12
   NAD+ + Prephenate → 3-(4-hydroxyphenyl)pyruvate + CO2 + NADH  (cytosol)
   Genes: 615.1.peg.3937

16. PrephenateNADP+ oxidoreductase(decarboxylating), EC 1.3.1.13
   NADP+ + Prephenate → 3-(4-hydroxyphenyl)pyruvate + CO2 + NADPH  (cytosol)
   Genes: g.245248.CDS.550

Genes: g.245248.CDS.3119, g.245248.CDS.3904, g.245248.CDS.1364, g.245248.CDS.1276, g.245248.CDS.3775, g.245248.CDS.1851, g.245248.CDS.4522, g.245248.CDS.3921, g.245248.CDS.4488, g.245248.CDS.4257, g.245248.CDS.4122, g.245248.CDS.4556, g.245248.CDS.4402, g.245248.CDS.4623, g.245248.CDS.4660, 615.1.peg.3937, g.245248.CDS.4060, g.245248.CDS.550, g.245248.CDS.2657, g.245248.CDS.2300, g.245248.CDS.475, g.245248.CDS.1989, g.245248.CDS.3665, g.245248.CDS.3872, g.245248.CDS.264, g.245248.CDS.2747, g.245248.CDS.2343, g.245248.CDS.3125, g.245248.CDS.1460, g.245248.CDS.4362, g.245248.CDS.1916, g.245248.CDS.2700, g.245248.CDS.3768, g.245248.CDS.3490, g.245248.CDS.403

Subsystem: Tyrosine metabolism